Organism: Homo sapiens
Category: Metabolic

Description:
A triglyceride (TG, triacylglycerol, TAG, or triacylglyceride) is an ester derived from glycerol and three fatty acids. Triglycerides are the main constituents of body fat in humans and other animals, as well as vegetable fat. They are also present in the blood to enable the bidirectional transference of adipose fat and blood glucose from the liver, and are a major component of human skin oils. (Wikipedia) De novo biosynthesis of triglycerides is also known as the phosphatidic acid pathway, and it is mainly associated with the liver and adipose tissue. All membrane-localized enzymes are coloured dark green in the image. First, dihydroxyacetone phosphate (or glycerone phosphate) from glycolysis is used by the cytosolic enzyme glycerol-3-phosphate dehydrogenase [NAD(+)] to synthesize sn-glycerol 3-phosphate. Second, the mitochondrial outer membrane enzyme glycerol-3-phosphate acyltransferase esterifies an acyl-group to the sn-1 position of sn-glycerol 3-phosphate to form 1-acyl-sn-glycerol 3-phosphate (lysophosphatidic acid or LPA). The next three steps are localized to the endoplasmic reticulum membrane. The enzyme 1-acyl-sn-glycerol-3-phosphate acyltransferase converts LPA into phosphatidic acid (1,2-diacyl-sn-glycerol 3-phosphate) by esterifying an acyl-group to the sn-2 position of the glycerol backbone. Next, magnesium-dependent phosphatidate phosphatase catalyzes the conversion of phosphatidic acid into diacylglycerol. Last, the enzyme diacylglycerol O-acyltransferase synthesizes triacylglycerol from diacylglycerol and a fatty acyl-CoA.

Proteins:
Glycerol-3-phosphate acyltransferase 1, mitochondrial (GPAM, Q9HCL2); Glycerol-3-phosphate dehydrogenase [NAD(+)], cytoplasmic (GPD1, P21695); 1-acyl-sn-glycerol-3-phosphate acyltransferase alpha (AGPAT1, Q99943); Diacylglycerol O-acyltransferase 1 (DGAT1, O75907); Phosphatidate phosphatase LPIN1 (LPIN1, Q14693)

Metabolites:
Coenzyme A; DG(20:2(11Z,14Z)/18:1(9Z)/0:0); Dihydroxyacetone phosphate; Docosadienoyl-CoA; Eicosadienoyl-CoA; Glycerol 3-phosphate; Hydrogen Ion; LPA(20:2(11Z,14Z)/0:0); NAD; NADH; Oleoyl-CoA; PA(20:2(11Z,14Z)/18:1(9Z)); Phosphate; TG(20:2(11Z,14Z)/18:1(9Z)/22:2(13Z,16Z)); Water

Reactions:
1. NADH + Dihydroxyacetone phosphate + Hydrogen Ion => NAD + Glycerol 3-phosphate; catalyst: Glycerol-3-phosphate dehydrogenase [NAD(+)], cytoplasmic (GPD1)
2. Eicosadienoyl-CoA + Glycerol 3-phosphate => Coenzyme A + LPA(20:2(11Z,14Z)/0:0); catalyst: Glycerol-3-phosphate acyltransferase 1, mitochondrial (GPAM)
3. Oleoyl-CoA + LPA(20:2(11Z,14Z)/0:0) => Coenzyme A + PA(20:2(11Z,14Z)/18:1(9Z)); catalyst: 1-acyl-sn-glycerol-3-phosphate acyltransferase alpha (AGPAT1)
4. Water + PA(20:2(11Z,14Z)/18:1(9Z)) => DG(20:2(11Z,14Z)/18:1(9Z)/0:0) + Phosphate; catalyst: Phosphatidate phosphatase LPIN1 (LPIN1)
5. DG(20:2(11Z,14Z)/18:1(9Z)/0:0) + Docosadienoyl-CoA => Coenzyme A + TG(20:2(11Z,14Z)/18:1(9Z)/22:2(13Z,16Z)); catalyst: Diacylglycerol O-acyltransferase 1 (DGAT1)

Linked pathways:
Glycolysis via Dihydroxyacetone phosphate

References:
PMID 18238778, PMID 21873652, PMID 16214399, PMID 8944226, PMID 24549054, PMID 7772607, PMID 14702039, PMID 17974005

Pathway: De Novo Triacylglycerol Biosynthesis TG(20:2(11Z,14Z)/18:1(9Z)/22:2(13Z,16Z)) (SMP0034599, PW035501)